Metabolic pathways - Streptomyces incarnatus (part 5 of 9)
KEGG pathway sinn01100
Organism: Streptomyces incarnatus (Prokaryotes > Bacteria > Actinomycetota > Streptomyces)
Genes are placed on KEGG's reference pathway by orthology. The organism may not use every step.

## Ergothioneine biosynthesis, bacteria, histidine => ergothioneine (module M01062, partly present)
3) gamma-L-Glutamyl-L-cysteine + Hercynine <=> gamma-L-Glutamyl-S-(hercyn-2-yl)-L-cysteine S-oxide. Hercynine + gamma-L-Glutamyl-L-cysteine + Oxygen <=> gamma-L-Glutamyl-S-(hercyn-2-yl)-L-cysteine S-oxide + H2O (R11013, EC 1.14.99.50). Catalysed by gamma-glutamyl hercynylcysteine S-oxide synthase: ABB07_03750.
4) gamma-L-Glutamyl-S-(hercyn-2-yl)-L-cysteine S-oxide <=> S-(Hercyn-2-yl)-L-cysteine S-oxide. gamma-L-Glutamyl-S-(hercyn-2-yl)-L-cysteine S-oxide + H2O <=> S-(Hercyn-2-yl)-L-cysteine S-oxide + L-Glutamate (R11021, EC 3.5.1.118). Catalysed by gamma-glutamyl hercynylcysteine S-oxide hydrolase: ABB07_03755.
5) S-(Hercyn-2-yl)-L-cysteine S-oxide <=> Ergothioneine. Reaction R11023. No gene is listed for this step.

## Phenylalanine biosynthesis, chorismate => phenylpyruvate => phenylalanine (module M00024, partly present)
1) Chorismate <=> Prephenate (R01715, EC 5.4.99.5). Catalysed by chorismate mutase: ABB07_28280; chorismate mutase: ABB07_10525, ABB07_15025; chorismate mutase: ABB07_29740.
2) Prephenate <=> Phenylpyruvate. Prephenate <=> Phenylpyruvate + H2O + CO2 (R01373, EC 4.2.1.51). Catalysed by prephenate dehydratase: ABB07_19430.
3) Phenylpyruvate <=> L-Phenylalanine. L-Phenylalanine + 2-Oxoglutarate <=> Phenylpyruvate + L-Glutamate (R00694, EC 2.6.1.1, 2.6.1.9). Catalysed by aspartate aminotransferase: ABB07_15765; histidinol-phosphate aminotransferase: ABB07_19340, ABB07_28090, ABB07_29205, ABB07_33750.

## ADP-LDmanHep biosynthesis, sedoheptulose-7P => ADP-LDmanHep (module M00064, partly present)
1) Sedoheptulose 7-phosphate <=> D-glycero-beta-D-manno-Heptose 7-phosphate (R05645, EC 5.3.1.28). Catalysed by D-sedoheptulose 7-phosphate isomerase: ABB07_34435.
2) D-glycero-beta-D-manno-Heptose 7-phosphate <=> D-glycero-beta-D-manno-Heptose 1,7-bisphosphate. ATP + D-glycero-beta-D-manno-Heptose 7-phosphate <=> ADP + D-glycero-beta-D-manno-Heptose 1,7-bisphosphate (R05646, EC 2.7.1.167). Catalysed by D-beta-D-heptose 7-phosphate kinase / D-beta-D-heptose 1-phosphate adenosyltransferase: ABB07_34440.
3) D-glycero-beta-D-manno-Heptose 1,7-bisphosphate <=> D-glycero-beta-D-manno-Heptose 1-phosphate. Reaction R05647. No gene is listed for this step.
4) D-glycero-beta-D-manno-Heptose 1-phosphate <=> ADP-D-glycero-beta-D-manno-heptose. ATP + D-glycero-beta-D-manno-Heptose 1-phosphate <=> Diphosphate + ADP-D-glycero-beta-D-manno-heptose (R05644, EC 2.7.7.70). Catalysed by D-beta-D-heptose 7-phosphate kinase / D-beta-D-heptose 1-phosphate adenosyltransferase: ABB07_34440.
5) ADP-D-glycero-beta-D-manno-heptose <=> ADP-L-glycero-beta-D-manno-heptose. Reaction R05176. No gene is listed for this step.

## C1-unit interconversion, prokaryotes (module M00140, partly present)
1) Tetrahydrofolate <=> 5,10-Methylenetetrahydrofolate. Reaction R00945 (ABB07_11765, ABB07_12350, ABB07_14700, ABB07_36390), as in step 4 of module M00975.
2) 5,10-Methylenetetrahydrofolate <=> 5,10-Methenyltetrahydrofolate. 5,10-Methylenetetrahydrofolate + NADP+ <=> 5,10-Methenyltetrahydrofolate + NADPH (R01220, EC 1.5.1.5). Catalysed by methylenetetrahydrofolate dehydrogenase (NADP+) / methenyltetrahydrofolate cyclohydrolase: ABB07_14820, ABB07_36385.
3) 5,10-Methenyltetrahydrofolate <=> 10-Formyltetrahydrofolate. 5,10-Methenyltetrahydrofolate + H2O <=> 10-Formyltetrahydrofolate + H+ (R01655, EC 3.5.4.9). Catalysed by methylenetetrahydrofolate dehydrogenase (NADP+) / methenyltetrahydrofolate cyclohydrolase: ABB07_14820, ABB07_36385.
4) 10-Formyltetrahydrofolate <=> Tetrahydrofolate. Reaction R00943. No gene is listed for this step.

## Histidine degradation, histidine => N-formiminoglutamate => glutamate (module M00045, partly present)
1) L-Histidine <=> Urocanate. L-Histidine <=> Urocanate + Ammonia (R01168, EC 4.3.1.3). Catalysed by histidine ammonia-lyase: ABB07_14285, ABB07_22515.
2) Urocanate <=> 4-Imidazolone-5-propanoate. 4-Imidazolone-5-propanoate <=> Urocanate + H2O (R02914, EC 4.2.1.49). Catalysed by urocanate hydratase: ABB07_22555.
3) 4-Imidazolone-5-propanoate <=> N-Formimino-L-glutamate. 4-Imidazolone-5-propanoate + H2O <=> N-Formimino-L-glutamate (R02288, EC 3.5.2.7). Catalysed by imidazolonepropionase: ABB07_22570.
4) N-Formimino-L-glutamate <=> N-Formyl-L-glutamate. Reaction R02286. No gene is listed for this step.
5) N-Formyl-L-glutamate <=> L-Glutamate. Reaction R00525. No gene is listed for this step.

## Isoleucine biosynthesis, pyruvate => 2-oxobutanoate (module M00535, partly present)
1) Pyruvate <=> (R)-2-Methylmalate. Reaction R07399. No gene is listed for this step.
2) (R)-2-Methylmalate <=> 2-Methylmaleate. (R)-2-Methylmalate <=> 2-Methylmaleate + H2O (R03896, EC 4.2.1.35). Catalysed by 3-isopropylmalate/(R)-2-methylmalate dehydratase large subunit: ABB07_11260; 3-isopropylmalate/(R)-2-methylmalate dehydratase small subunit: ABB07_11255.
3) 2-Methylmaleate <=> D-erythro-3-Methylmalate. 2-Methylmaleate + H2O <=> D-erythro-3-Methylmalate (R03898, EC 4.2.1.35). Catalysed by 3-isopropylmalate/(R)-2-methylmalate dehydratase large subunit: ABB07_11260; 3-isopropylmalate/(R)-2-methylmalate dehydratase small subunit: ABB07_11255.
4) D-erythro-3-Methylmalate <=> 2-Oxobutanoate. 2-Oxobutanoate + CO2 + NADH + H+ <=> D-erythro-3-Methylmalate + NAD+ (R00994, EC 1.1.1.85). Catalysed by 3-isopropylmalate dehydrogenase: ABB07_11470.

## Guanine ribonucleotide degradation, GMP => Urate (module M00959, partly present)
1) GMP <=> Guanosine. GMP + H2O <=> Guanosine + Orthophosphate (R01227, EC 3.1.3.5). Catalysed by 5'-nucleotidase: ABB07_30565; 5'-nucleotidase: ABB07_23730.
2) Guanosine <=> Guanine. Guanosine + Orthophosphate <=> Guanine + alpha-D-Ribose 1-phosphate (R02147, EC 2.4.2.1). Catalysed by purine-nucleoside phosphorylase: ABB07_14360; purine-nucleoside/S-methyl-5'-thioadenosine phosphorylase / adenosine deaminase: ABB07_27950.
3) Guanine <=> Xanthine. Reaction R01676. No gene is listed for this step.
4) Xanthine <=> Urate. Reaction R02103 (ABB07_00620, ABB07_04270, ABB07_00625, ABB07_04275, ABB07_32845, ABB07_32850, ABB07_00630, ABB07_04280), as in step 1 of module M00546.

## Thiamine salvage pathway, HMP/HET => TMP (module M00899, partly present)
1) 5-(2-Hydroxyethyl)-4-methylthiazole <=> 4-Methyl-5-(2-phosphooxyethyl)thiazole. Reaction R04448. No gene is listed for this step.
2) New starting compound: 4-Amino-5-hydroxymethyl-2-methylpyrimidine <=> 4-Amino-2-methyl-5-(phosphooxymethyl)pyrimidine. ATP + 4-Amino-5-hydroxymethyl-2-methylpyrimidine <=> ADP + 4-Amino-2-methyl-5-(phosphooxymethyl)pyrimidine (R03471, EC 2.7.1.49). Catalysed by hydroxymethylpyrimidine/phosphomethylpyrimidine kinase: ABB07_11200.
3) 4-Amino-2-methyl-5-(phosphooxymethyl)pyrimidine <=> 4-Amino-5-hydroxymethyl-2-methylpyrimidine diphosphate. Reaction R04509 (ABB07_11200), as in step 7 of module M00895.
4) 4-Amino-5-hydroxymethyl-2-methylpyrimidine diphosphate + 4-Methyl-5-(2-phosphooxyethyl)thiazole <=> Thiamin monophosphate. 4-Amino-5-hydroxymethyl-2-methylpyrimidine diphosphate + 4-Methyl-5-(2-phosphooxyethyl)thiazole <=> Diphosphate + Thiamin monophosphate (R03223, EC 2.5.1.3). Catalysed by thiamine-phosphate pyrophosphorylase: ABB07_27825.

## Polyamine biosynthesis, arginine => agmatine => putrescine => spermidine (module M00133, partly present)
1) L-Arginine <=> Agmatine. L-Arginine <=> Agmatine + CO2 (R00566, EC 4.1.1.19). Catalysed by arginine decarboxylase: ABB07_02245.
2) Agmatine <=> Putrescine. Reaction R01157. No gene is listed for this step.
3) New starting compound: S-Adenosyl-L-methionine <=> S-Adenosylmethioninamine. Reaction R00178. No gene is listed for this step.
4) S-Adenosylmethioninamine + Putrescine <=> Spermidine. S-Adenosylmethioninamine + Putrescine <=> 5'-Methylthioadenosine + Spermidine (R01920, EC 2.5.1.16). Catalysed by spermidine synthase: ABB07_17945.

## GABA biosynthesis, eukaryotes, putrescine => GABA (module M00135, partly present)
1) Putrescine <=> N-Acetylputrescine. Reaction R01156. No gene is listed for this step.
2) N-Acetylputrescine <=> N4-Acetylaminobutanal. N-Acetylputrescine + H2O + Oxygen <=> N4-Acetylaminobutanal + Ammonia + Hydrogen peroxide (R04025, EC 1.4.3.4). Catalysed by monoamine oxidase: ABB07_37305.
3) N4-Acetylaminobutanal <=> 4-Acetamidobutanoate. N4-Acetylaminobutanal + NAD+ + H2O <=> 4-Acetamidobutanoate + NADH + H+ (R05050, EC 1.2.1.3). Catalysed by aldehyde dehydrogenase (NAD+): ABB07_14390, ABB07_17185, ABB07_26725, ABB07_30080, ABB07_34795, ABB07_37995.
4) 4-Acetamidobutanoate <=> 4-Aminobutanoate. Reaction R01987. No gene is listed for this step.

## Assimilatory nitrate reduction, nitrate => ammonia (module M00531, partly present)
1) Nitrate <=> Nitrite. Nitrite + Acceptor + H2O <=> Nitrate + Reduced acceptor (R00798, EC 1.7.99.-). Catalysed by assimilatory nitrate reductase electron transfer subunit: ABB07_25915; assimilatory nitrate reductase catalytic subunit: ABB07_25970.
2) Nitrite <=> Ammonia. Ammonia + 3 NAD+ + 2 H2O <=> Nitrite + 3 NADH + 3 H+ (R00787, EC 1.7.1.15). Catalysed by nitrite reductase (NADH) large subunit: ABB07_25910; nitrite reductase (NADH) small subunit: ABB07_25905.

## Toluene degradation, toluene => benzoate (module M00538, partly present)
1) Toluene <=> Benzyl alcohol. Reaction R02550. No gene is listed for this step.
2) Benzyl alcohol <=> Benzaldehyde. Benzyl alcohol + NAD+ <=> Benzaldehyde + NADH + H+ (R01763, EC 1.1.1.90). Catalysed by aryl-alcohol dehydrogenase: ABB07_37145.
3) Benzaldehyde <=> Benzoate. Benzaldehyde + NAD+ + H2O <=> Benzoate + NADH + H+ (R01419, EC 1.2.1.28). Catalysed by benzaldehyde dehydrogenase (NAD): ABB07_03675.

## Glycogen degradation, glycogen => glucose-6P (module M00855, partly present)
1) Starch <=> D-Glucose 1-phosphate. Starch + Orthophosphate <=> Amylose + D-Glucose 1-phosphate (R02111, EC 2.4.1.1). Catalysed by glycogen phosphorylase: ABB07_11945; 4-alpha-glucanotransferase: ABB07_24835.
2) D-Glucose 1-phosphate <=> D-Glucose 6-phosphate (R08639, EC 5.4.2.2). Catalysed by phosphoglucomutase: ABB07_35725.

## Further reactions
* Acetoacetyl-[acp] <=> (3R)-3-Hydroxybutanoyl-[acyl-carrier protein]. (3R)-3-Hydroxybutanoyl-[acyl-carrier protein] + NADP+ <=> Acetoacetyl-[acp] + NADPH + H+ (R04533, EC 1.1.1.100). Catalysed by 3-oxoacyl-[acyl-carrier protein] reductase: ABB07_00210, ABB07_10120, ABB07_15195, ABB07_24045, ABB07_29355, ABB07_29470, ABB07_32135, ABB07_32445, ABB07_34030, ABB07_38880.
* Butyryl-[acp] + Malonyl-[acyl-carrier protein] <=> 3-Oxohexanoyl-[acp]. Butyryl-[acp] + Malonyl-[acyl-carrier protein] <=> 3-Oxohexanoyl-[acp] + CO2 + Acyl-carrier protein (R04952, EC 2.3.1.179). Catalysed by 3-oxoacyl-[acyl-carrier-protein] synthase II: ABB07_00885, ABB07_06660, ABB07_26370.
* 3-Oxohexanoyl-[acp] <=> (3R)-3-Hydroxyhexanoyl-[acyl-carrier protein]. (3R)-3-Hydroxyhexanoyl-[acyl-carrier protein] + NADP+ <=> 3-Oxohexanoyl-[acp] + NADPH + H+ (R04953, EC 1.1.1.100). Catalysed by 3-oxoacyl-[acyl-carrier protein] reductase: ABB07_00210, ABB07_10120, ABB07_15195, ABB07_24045, ABB07_29355, ABB07_29470, ABB07_32135, ABB07_32445, ABB07_34030, ABB07_38880.
* Hexanoyl-[acp] + Malonyl-[acyl-carrier protein] <=> 3-Oxooctanoyl-[acp]. Hexanoyl-[acp] + Malonyl-[acyl-carrier protein] <=> 3-Oxooctanoyl-[acp] + CO2 + Acyl-carrier protein (R04957, EC 2.3.1.179). Catalysed by 3-oxoacyl-[acyl-carrier-protein] synthase II: ABB07_00885, ABB07_06660, ABB07_26370.
* 3-Oxooctanoyl-[acp] <=> (3R)-3-Hydroxyoctanoyl-[acyl-carrier protein]. (3R)-3-Hydroxyoctanoyl-[acyl-carrier protein] + NADP+ <=> 3-Oxooctanoyl-[acp] + NADPH + H+ (R04536, EC 1.1.1.100). Catalysed by 3-oxoacyl-[acyl-carrier protein] reductase: ABB07_00210, ABB07_10120, ABB07_15195, ABB07_24045, ABB07_29355, ABB07_29470, ABB07_32135, ABB07_32445, ABB07_34030, ABB07_38880.
* Octanoyl-[acp] + Malonyl-[acyl-carrier protein] <=> 3-Oxodecanoyl-[acp]. Octanoyl-[acp] + Malonyl-[acyl-carrier protein] <=> 3-Oxodecanoyl-[acp] + CO2 + Acyl-carrier protein (R04960, EC 2.3.1.179). Catalysed by 3-oxoacyl-[acyl-carrier-protein] synthase II: ABB07_00885, ABB07_06660, ABB07_26370.
* 3-Oxodecanoyl-[acp] <=> (3R)-3-Hydroxydecanoyl-[acyl-carrier protein]. (3R)-3-Hydroxydecanoyl-[acyl-carrier protein] + NADP+ <=> 3-Oxodecanoyl-[acp] + NADPH (R04534, EC 1.1.1.100). Catalysed by 3-oxoacyl-[acyl-carrier protein] reductase: ABB07_00210, ABB07_10120, ABB07_15195, ABB07_24045, ABB07_29355, ABB07_29470, ABB07_32135, ABB07_32445, ABB07_34030, ABB07_38880.
* Decanoyl-[acp] + Malonyl-[acyl-carrier protein] <=> 3-Oxododecanoyl-[acp]. Decanoyl-[acp] + Malonyl-[acyl-carrier protein] <=> 3-Oxododecanoyl-[acp] + CO2 + Acyl-carrier protein (R04963, EC 2.3.1.179). Catalysed by 3-oxoacyl-[acyl-carrier-protein] synthase II: ABB07_00885, ABB07_06660, ABB07_26370.
* 3-Oxododecanoyl-[acp] <=> (3R)-3-Hydroxydodecanoyl-[acyl-carrier protein]. (3R)-3-Hydroxydodecanoyl-[acyl-carrier protein] + NADP+ <=> 3-Oxododecanoyl-[acp] + NADPH + H+ (R04964, EC 1.1.1.100). Catalysed by 3-oxoacyl-[acyl-carrier protein] reductase: ABB07_00210, ABB07_10120, ABB07_15195, ABB07_24045, ABB07_29355, ABB07_29470, ABB07_32135, ABB07_32445, ABB07_34030, ABB07_38880.
* Dodecanoyl-[acyl-carrier protein] + Malonyl-[acyl-carrier protein] <=> 3-Oxotetradecanoyl-[acp]. Dodecanoyl-[acyl-carrier protein] + Malonyl-[acyl-carrier protein] <=> 3-Oxotetradecanoyl-[acp] + CO2 + Acyl-carrier protein (R04726, EC 2.3.1.179). Catalysed by 3-oxoacyl-[acyl-carrier-protein] synthase II: ABB07_00885, ABB07_06660, ABB07_26370.
* 3-Oxotetradecanoyl-[acp] <=> (3R)-3-Hydroxytetradecanoyl-[acyl-carrier protein]. (3R)-3-Hydroxytetradecanoyl-[acyl-carrier protein] + NADP+ <=> 3-Oxotetradecanoyl-[acp] + NADPH + H+ (R04566, EC 1.1.1.100). Catalysed by 3-oxoacyl-[acyl-carrier protein] reductase: ABB07_00210, ABB07_10120, ABB07_15195, ABB07_24045, ABB07_29355, ABB07_29470, ABB07_32135, ABB07_32445, ABB07_34030, ABB07_38880.
* Tetradecanoyl-[acp] + Malonyl-[acyl-carrier protein] <=> 3-Oxohexadecanoyl-[acp]. Tetradecanoyl-[acp] + Malonyl-[acyl-carrier protein] <=> 3-Oxohexadecanoyl-[acp] + CO2 + Acyl-carrier protein (R04968, EC 2.3.1.179). Catalysed by 3-oxoacyl-[acyl-carrier-protein] synthase II: ABB07_00885, ABB07_06660, ABB07_26370.
* 3-Oxohexadecanoyl-[acp] <=> (3R)-3-Hydroxypalmitoyl-[acyl-carrier protein]. (3R)-3-Hydroxypalmitoyl-[acyl-carrier protein] + NADP+ <=> 3-Oxohexadecanoyl-[acp] + NADPH + H+ (R04543, EC 1.1.1.100). Catalysed by 3-oxoacyl-[acyl-carrier protein] reductase: ABB07_00210, ABB07_10120, ABB07_15195, ABB07_24045, ABB07_29355, ABB07_29470, ABB07_32135, ABB07_32445, ABB07_34030, ABB07_38880.
* (25R)-3alpha,7alpha,12alpha-Trihydroxy-5beta-cholestan-26-oyl-CoA <=> (25S)-3alpha,7alpha,12alpha-Trihydroxy-5beta-cholestan-26-oyl-CoA (R08734, EC 5.1.99.4). Catalysed by alpha-methylacyl-CoA racemase: ABB07_05100.
* (25R)-3alpha,7alpha-Dihydroxy-5beta-cholestanoyl-CoA <=> (25S)-3alpha,7alpha-Dihydroxy-5beta-cholestanoyl-CoA (R08739, EC 5.1.99.4). Catalysed by alpha-methylacyl-CoA racemase: ABB07_05100.
* 3-Oxopropanoate <=> 3-Hydroxypropanoate. 3-Hydroxypropanoate + NADP+ <=> 3-Oxopropanoate + NADPH + H+ (R09289, EC 1.1.1.-). Catalysed by 3-hydroxypropanoate dehydrogenase: ABB07_13800.
* 3-Hydroxypropionyl-CoA <=> Propenoyl-CoA. 3-Hydroxypropionyl-CoA <=> Propenoyl-CoA + H2O (R03045, EC 4.2.1.17). Catalysed by enoyl-CoA hydratase: ABB07_11840; 3-hydroxyacyl-CoA dehydrogenase / enoyl-CoA hydratase / 3-hydroxybutyryl-CoA epimerase: ABB07_05090.
* Long-chain trans-2-enoyl-[acyl-carrier protein] => Long-chain acyl-[acyl-carrier protein]. Long-chain acyl-[acyl-carrier protein] + NAD+ <=> Long-chain trans-2-enoyl-[acyl-carrier protein] + NADH + H+ (R13261, EC 1.3.1.118). Catalysed by meromycolic acid enoyl-[acyl-carrier protein] reductase: ABB07_29475.
* Very-long-chain trans-2-enoyl-[acyl-carrier protein] => Very-long-chain acyl-[acyl-carrier protein]. Very-long-chain acyl-[acyl-carrier protein] + NAD+ <=> Very-long-chain trans-2-enoyl-[acyl-carrier protein] + NADH + H+ (R13265, EC 1.3.1.118). Catalysed by meromycolic acid enoyl-[acyl-carrier protein] reductase: ABB07_29475.
* Ultra-long-chain mono-unsaturated trans-2-enoyl-[acyl-carrier protein] <=> Ultra-long-chain mono-unsaturated acyl-[acyl-carrier protein]. Ultra-long-chain mono-unsaturated acyl-[acyl-carrier protein] + NAD+ <=> Ultra-long-chain mono-unsaturated trans-2-enoyl-[acyl-carrier protein] + NADH + H+ (R13269, EC 1.3.1.118). Catalysed by meromycolic acid enoyl-[acyl-carrier protein] reductase: ABB07_29475.
* Ultra-long-chain di-unsaturated trans-2-enoyl-[acyl-carrier protein] <=> Ultra-long-chain di-unsaturated acyl-[acyl-carrier protein]. Ultra-long-chain di-unsaturated acyl-[acyl-carrier protein] + NAD+ <=> Ultra-long-chain di-unsaturated trans-2-enoyl-[acyl-carrier protein] + NADH + H+ (R13273, EC 1.3.1.118). Catalysed by meromycolic acid enoyl-[acyl-carrier protein] reductase: ABB07_29475.
* 2-Hydroxymuconate <=> gamma-Oxalocrotonate (R03966, EC 5.3.2.6). Catalysed by 4-oxalocrotonate tautomerase: ABB07_07535.
* 2-Hydroxy-5-methyl-cis,cis-muconate <=> 2-Oxo-5-methyl-cis-muconate (R05389, EC 5.3.2.6). Catalysed by 4-oxalocrotonate tautomerase: ABB07_07535.
* 3-Oxo-OPC8-CoA <=> OPC6-CoA. OPC6-CoA + Acetyl-CoA <=> CoA + 3-Oxo-OPC8-CoA (R07891, EC 2.3.1.16). Catalysed by acetyl-CoA acyltransferase: ABB07_26640, ABB07_34040, ABB07_08305, ABB07_32225.
* 3-Oxo-OPC6-CoA <=> OPC4-CoA. OPC4-CoA + Acetyl-CoA <=> CoA + 3-Oxo-OPC6-CoA (R07895, EC 2.3.1.16). Catalysed by acetyl-CoA acyltransferase: ABB07_26640, ABB07_34040, ABB07_08305, ABB07_32225.
* 3-Oxo-OPC4-CoA <=> (+)-7-Isojasmonic acid CoA. (+)-7-Isojasmonic acid CoA + Acetyl-CoA <=> CoA + 3-Oxo-OPC4-CoA (R07899, EC 2.3.1.16). Catalysed by acetyl-CoA acyltransferase: ABB07_26640, ABB07_34040, ABB07_08305, ABB07_32225.
* (2S)-Ethylmalonyl-CoA <=> (2R)-Ethylmalonyl-CoA (R09979, EC 5.1.99.1). Catalysed by methylmalonyl-CoA/ethylmalonyl-CoA epimerase: ABB07_12155.
* (2R)-Ethylmalonyl-CoA <=> (2S)-Methylsuccinyl-CoA (R09292, EC 5.4.99.63). Catalysed by ethylmalonyl-CoA mutase: ABB07_06450.
* D-Erythrose 4-phosphate + Glycerone phosphate <=> Sedoheptulose 1,7-bisphosphate. Sedoheptulose 1,7-bisphosphate <=> Glycerone phosphate + D-Erythrose 4-phosphate (R01829, EC 4.1.2.13). Catalysed by fructose-bisphosphate aldolase, class II: ABB07_17925, ABB07_33545.
* 5'-Methylthioadenosine <=> S-Methyl-5-thio-D-ribose 1-phosphate. 5'-Methylthioadenosine + Orthophosphate <=> Adenine + S-Methyl-5-thio-D-ribose 1-phosphate (R01402, EC 2.4.2.28). Catalysed by 5'-methylthioadenosine phosphorylase: ABB07_21905; purine-nucleoside/S-methyl-5'-thioadenosine phosphorylase / adenosine deaminase: ABB07_27950.
* S-Methyl-5-thio-D-ribose 1-phosphate <=> S-Methyl-5-thio-D-ribulose 1-phosphate (R04420, EC 5.3.1.23). Catalysed by methylthioribose-1-phosphate isomerase: ABB07_22880.
* Geranylgeranyl diphosphate <=> Prephytoene diphosphate. 2 Geranylgeranyl diphosphate <=> Diphosphate + Prephytoene diphosphate (R02065, EC 2.5.1.32). Catalysed by 15-cis-phytoene synthase: ABB07_04950.
* Prephytoene diphosphate <=> 15-cis-Phytoene. Prephytoene diphosphate <=> Diphosphate + 15-cis-Phytoene (R04218, EC 2.5.1.32). Catalysed by 15-cis-phytoene synthase: ABB07_04950.
* trans-Anhydromevalonate 5-phosphate <=> Isopentenyl phosphate. trans-Anhydromevalonate 5-phosphate <=> Isopentenyl phosphate + CO2 (R12895, EC 4.1.1.126). Catalysed by flavin prenyltransferase: ABB07_02025, ABB07_16300.
* Chorismate <=> 2-Amino-2-deoxyisochorismate. 2-Amino-2-deoxyisochorismate + L-Glutamate <=> Chorismate + L-Glutamine (R08956, EC 2.6.1.86). Catalysed by 2-amino-4-deoxychorismate synthase: ABB07_25520, ABB07_27760.
* 2-Amino-2-deoxyisochorismate <=> (5S,6S)-6-Amino-5-hydroxycyclohexa-1,3-diene-1-carboxylate. 2-Amino-2-deoxyisochorismate + H2O <=> (5S,6S)-6-Amino-5-hydroxycyclohexa-1,3-diene-1-carboxylate + Pyruvate (R11463, EC 3.3.2.15). Catalysed by trans-2,3-dihydro-3-hydroxyanthranilic acid synthase: ABB07_25525.
* Dolichyl phosphate D-mannose + [Protein]-L-serine <=> (Man)1 (Ser/Thr)1. Dolichyl phosphate D-mannose + [Protein]-L-serine <=> Dolichyl phosphate + G13027 (R07620, EC 2.4.1.109). Catalysed by dolichyl-phosphate-mannose-protein mannosyltransferase: ABB07_22065.
* CTP + D-Ribitol 5-phosphate <=> CDP-ribitol. CTP + D-Ribitol 5-phosphate <=> Diphosphate + CDP-ribitol (R02921, EC 2.7.7.40). Catalysed by ribitol-5-phosphate 2-dehydrogenase (NADP+) / D-ribitol-5-phosphate cytidylyltransferase: ABB07_25205.
* (1R,6R)-6-Hydroxy-2-succinylcyclohexa-2,4-diene-1-carboxylate <=> 2-Succinylbenzoate. 2-Succinylbenzoate + H2O <=> (1R,6R)-6-Hydroxy-2-succinylcyclohexa-2,4-diene-1-carboxylate (R04031, EC 4.2.1.113). Catalysed by o-succinylbenzoate synthase: ABB07_23315.
* L-2-Aminoadipate <=> 2-Oxoadipate. L-2-Aminoadipate + 2-Oxoglutarate <=> 2-Oxoadipate + L-Glutamate (R01939, EC 2.6.1.39). Catalysed by 2-aminoadipate transaminase: ABB07_16730.
* D-Glycerate <=> 2-Phospho-D-glycerate. D-Glycerate + ATP <=> 2-Phospho-D-glycerate + ADP (R08572, EC 2.7.1.165). Catalysed by glycerate 2-kinase: ABB07_06480.
* 2-Phosphoglycolate <=> Glycolate. 2-Phosphoglycolate + H2O <=> Glycolate + Orthophosphate (R01334, EC 3.1.3.18). Catalysed by phosphoglycolate phosphatase: ABB07_21035.
* Glycolate + Oxygen <=> Glyoxylate + Hydrogen peroxide (R00475, EC 1.1.3.15). Catalysed by glycolate dehydrogenase FAD-linked subunit: ABB07_23345.
* Glyoxylate + L-Glutamate <=> 2-Oxoglutarate + Glycine. Glycine + 2-Oxoglutarate <=> Glyoxylate + L-Glutamate (R00372, EC 2.6.1.-). Catalysed by 2-aminoadipate transaminase: ABB07_16730.
* Glyoxylate <=> Glycine. L-Alanine + Glyoxylate <=> Pyruvate + Glycine (R00369, EC 2.6.1.-). Catalysed by 2-aminoadipate transaminase: ABB07_16730.
* Malonyl-[acp] methyl ester <=> 3-Ketoglutaryl-[acp] methyl ester. Malonyl-[acp] methyl ester + Malonyl-[acyl-carrier protein] <=> 3-Ketoglutaryl-[acp] methyl ester + CO2 + Acyl-carrier protein (R10115, EC 2.3.1.179). Catalysed by 3-oxoacyl-[acyl-carrier-protein] synthase II: ABB07_00885, ABB07_06660, ABB07_26370.
* 3-Ketoglutaryl-[acp] methyl ester <=> 3-Hydroxyglutaryl-[acp] methyl ester. 3-Ketoglutaryl-[acp] methyl ester + NADPH + H+ <=> 3-Hydroxyglutaryl-[acp] methyl ester + NADP+ (R10116, EC 1.1.1.100). Catalysed by 3-oxoacyl-[acyl-carrier protein] reductase: ABB07_00210, ABB07_10120, ABB07_15195, ABB07_24045, ABB07_29355, ABB07_29470, ABB07_32135, ABB07_32445, ABB07_34030, ABB07_38880.
* Glutaryl-[acp] methyl ester <=> 3-Ketopimeloyl-[acp] methyl ester. Glutaryl-[acp] methyl ester + Malonyl-[acyl-carrier protein] <=> 3-Ketopimeloyl-[acp] methyl ester + CO2 + Acyl-carrier protein (R10119, EC 2.3.1.179). Catalysed by 3-oxoacyl-[acyl-carrier-protein] synthase II: ABB07_00885, ABB07_06660, ABB07_26370.
* 3-Ketopimeloyl-[acp] methyl ester <=> 3-Hydroxypimeloyl-[acp] methyl ester. 3-Ketopimeloyl-[acp] methyl ester + NADPH + H+ <=> 3-Hydroxypimeloyl-[acp] methyl ester + NADP+ (R10120, EC 1.1.1.100). Catalysed by 3-oxoacyl-[acyl-carrier protein] reductase: ABB07_00210, ABB07_10120, ABB07_15195, ABB07_24045, ABB07_29355, ABB07_29470, ABB07_32135, ABB07_32445, ABB07_34030, ABB07_38880.
* D-Ribulose 1-phosphate <=> Glycerone phosphate. D-Ribulose 1-phosphate <=> Glycerone phosphate + Glycolaldehyde (R12696, EC 4.1.2.17). Catalysed by L-fuculose-phosphate aldolase: ABB07_29290.
* Demethylmenaquinol <=> Menaquinol. Demethylmenaquinol + S-Adenosyl-L-methionine <=> Menaquinol + S-Adenosyl-L-homocysteine (R09736, EC 2.1.1.163). Catalysed by demethylmenaquinone methyltransferase / 2-methoxy-6-polyprenyl-1,4-benzoquinol methylase: ABB07_16170.
* 4-Hydroxybenzoate + all-trans-Polyprenyl diphosphate <=> 4-Hydroxy-3-polyprenylbenzoate. all-trans-Polyprenyl diphosphate + 4-Hydroxybenzoate <=> 4-Hydroxy-3-polyprenylbenzoate + Diphosphate (R05000, EC 2.5.1.39). Catalysed by 4-hydroxybenzoate polyprenyltransferase: ubiA (ABB07_16310).
* 4-Hydroxy-3-polyprenylbenzoate <=> 2-Polyprenylphenol. 2-Polyprenylphenol + CO2 <=> 4-Hydroxy-3-polyprenylbenzoate (R04985, EC 4.1.1.98). Catalysed by 4-hydroxy-3-polyprenylbenzoate decarboxylase: ABB07_16315; flavin prenyltransferase: ABB07_02025, ABB07_16300.
* 2-Methoxy-6-all-trans-polyprenyl-1,4-benzoquinol <=> 5-Methoxy-2-methyl-3-(all-trans-polyprenyl)benzene-1,4-diol. S-Adenosyl-L-methionine + 2-Methoxy-6-all-trans-polyprenyl-1,4-benzoquinol <=> S-Adenosyl-L-homocysteine + 5-Methoxy-2-methyl-3-(all-trans-polyprenyl)benzene-1,4-diol (R09737, EC 2.1.1.201). Catalysed by demethylmenaquinone methyltransferase / 2-methoxy-6-polyprenyl-1,4-benzoquinol methylase: ABB07_16170.
* UDP-glucose <=> UDP-glucuronate. UDP-glucose + H2O + 2 NAD+ <=> UDP-glucuronate + 2 NADH + 2 H+ (R00286, EC 1.1.1.22). Catalysed by UDPglucose 6-dehydrogenase: ABB07_18090, ABB07_22690, ABB07_25630.
* D-Xylulose <=> D-Xylulose 5-phosphate. ATP + D-Xylulose <=> ADP + D-Xylulose 5-phosphate (R01639, EC 2.7.1.17). Catalysed by xylulokinase: ABB07_26030, ABB07_32890.
* trans-Cinnamate <=> cis-3-(3-Carboxyethenyl)-3,5-cyclohexadiene-1,2-diol. trans-Cinnamate + Oxygen + NADH + H+ <=> cis-3-(3-Carboxyethenyl)-3,5-cyclohexadiene-1,2-diol + NAD+ (R06783, EC 1.14.12.19). Catalysed by 3-phenylpropionate/trans-cinnamate dioxygenase ferredoxin reductase component: ABB07_25995, ABB07_27815; 3-phenylpropionate/trans-cinnamate dioxygenase ferredoxin component: ABB07_28895, ABB07_36330.
* trans-3-Hydroxycinnamate <=> trans-2,3-Dihydroxycinnamate. trans-3-Hydroxycinnamate + Oxygen + NADH + H+ <=> trans-2,3-Dihydroxycinnamate + H2O + NAD+ (R06787, EC 1.14.13.127). Catalysed by 3-(3-hydroxy-phenyl)propionate hydroxylase: ABB07_06855.
* (Z)-But-2-ene-1,2,3-tricarboxylate <=> (2S,3R)-3-Hydroxybutane-1,2,3-tricarboxylate. (2S,3R)-3-Hydroxybutane-1,2,3-tricarboxylate <=> (Z)-But-2-ene-1,2,3-tricarboxylate + H2O (R04425, EC 4.2.1.99). Catalysed by aconitate hydratase A / 2-methylisocitrate dehydratase: acnA.
* L-Galactose <=> L-Galactono-1,4-lactone. L-Galactose + NAD+ <=> L-Galactono-1,4-lactone + NADH + H+ (R07675, EC 1.1.1.122). Catalysed by D-threo-aldose 1-dehydrogenase: ABB07_03925.
* Oxaloacetate <=> L-Aspartate. L-Aspartate + 2-Oxoglutarate <=> Oxaloacetate + L-Glutamate (R00355, EC 2.6.1.1). Catalysed by aspartate aminotransferase: ABB07_15765.
* Pyruvate <=> L-Alanine. L-Alanine + 2-Oxoglutarate <=> Pyruvate + L-Glutamate (R00258, EC 2.6.1.2). Catalysed by alanine-synthesizing transaminase: ABB07_07335, ABB07_14085.
* Anthraniloyl-CoA <=> 2-Methylquinolin-4-ol. Anthraniloyl-CoA + 2 Malonyl-CoA <=> 2-Methylquinolin-4-ol + 3 CO2 + 3 CoA (R12049, EC 2.3.1.-). Catalysed by acyl carrier protein: ABB07_09505, ABB07_26375, ABB07_32285.
* Indoleglycerol phosphate <=> Indole. Indoleglycerol phosphate <=> Indole + D-Glyceraldehyde 3-phosphate (R02340, EC 4.2.1.20). Catalysed by tryptophan synthase alpha chain: ABB07_28180; tryptophan synthase beta chain: ABB07_28175.
* Acetate <=> Acetyl-CoA. ATP + Acetate + CoA <=> AMP + Diphosphate + Acetyl-CoA (R00235, EC 6.2.1.1). Catalysed by acetyl-CoA synthetase: ABB07_07515, ABB07_17385.
* 5,10-Methylenetetrahydrofolate <=> 5-Methyltetrahydrofolate. 5-Methyltetrahydrofolate + NAD+ <=> 5,10-Methylenetetrahydrofolate + NADH + H+ (R07168, EC 1.5.1.54). Catalysed by methylenetetrahydrofolate reductase (NADH): ABB07_06525, ABB07_27830, ABB07_36355.
* 2-Oxo-3-hydroxy-4-phosphobutanoate <=> O-Phospho-4-hydroxy-L-threonine. O-Phospho-4-hydroxy-L-threonine + 2-Oxoglutarate <=> 2-Oxo-3-hydroxy-4-phosphobutanoate + L-Glutamate (R05085, EC 2.6.1.52). Catalysed by phosphoserine aminotransferase: ABB07_21175.
* Pyridoxine phosphate <=> Pyridoxal phosphate. Pyridoxine phosphate + Oxygen <=> Hydrogen peroxide + Pyridoxal phosphate (R00278, EC 1.4.3.5). Catalysed by pyridoxamine 5'-phosphate oxidase: ABB07_21250, ABB07_21460.
* L-4-Hydroxyphenylglycine + L-Arginine + L-Serine <=> Nocardicin G. 5 ATP + 3 L-4-Hydroxyphenylglycine + L-Arginine + L-Serine + H2O <=> 5 AMP + 5 Diphosphate + Nocardicin G + L-4-Hydroxyphenylglycyl-L-arginine (R10880). Catalysed by MbtH protein: ABB07_24035, ABB07_39025, ABB07_39100.
* 2-Dehydro-3-deoxy-D-gluconate <=> 2-Dehydro-3-deoxy-6-phospho-D-gluconate. ATP + 2-Dehydro-3-deoxy-D-gluconate <=> ADP + 2-Dehydro-3-deoxy-6-phospho-D-gluconate (R01541, EC 2.7.1.45). Catalysed by 2-dehydro-3-deoxygluconokinase: ABB07_14050.
* D-Galactonate <=> 2-Dehydro-3-deoxy-D-galactonate. D-Galactonate <=> 2-Dehydro-3-deoxy-D-galactonate + H2O (R03033, EC 4.2.1.6). Catalysed by galactonate dehydratase: ABB07_26295.
* O-Phospho-L-serine <=> N-[(2S)-2-Amino-2-carboxyethyl]-L-glutamate. O-Phospho-L-serine + L-Glutamate <=> N-[(2S)-2-Amino-2-carboxyethyl]-L-glutamate + Orthophosphate (R11705, EC 2.5.1.140). Catalysed by N-(2-amino-2-carboxyethyl)-L-glutamate synthase: ABB07_37270.
* Phosphoenolpyruvate <=> 3-Phosphonopyruvate (R00661, EC 5.4.2.9). Catalysed by phosphoenolpyruvate phosphomutase: ABB07_09595.
* Thiamin monophosphate <=> Thiamine. Thiamin monophosphate + H2O <=> Thiamine + Orthophosphate (R02135, EC 3.1.3.100). Catalysed by ribosome biogenesis GTPase / thiamine phosphate phosphatase: ABB07_07675, ABB07_13050.
* 2-trans,6-trans-Farnesal <=> Farnesoic acid. 2-trans,6-trans-Farnesal + NAD+ + H2O <=> Farnesoic acid + NADH + H+ (R08146, EC 1.2.1.3). Catalysed by aldehyde dehydrogenase (NAD+): ABB07_14390, ABB07_17185, ABB07_26725, ABB07_30080, ABB07_34795, ABB07_37995.
* (S)-Malate <=> Glyoxylate. (S)-Malate + CoA <=> Acetyl-CoA + H2O + Glyoxylate (R00472, EC 2.3.3.9). Catalysed by malate synthase: ABB07_07280.
* Maleic acid <=> Fumarate (R01087, EC 5.2.1.1). Catalysed by maleate isomerase: ABB07_23845.
* L-Threonine <=> 2-Oxobutanoate. L-Threonine <=> 2-Oxobutanoate + Ammonia (R00996, EC 4.3.1.19). Catalysed by threonine dehydratase: ABB07_14195.
* (Gal)1 (GlcNAc)2 (S)1 <=> (Gal)1 (GlcNAc)1 (S)1. G13074 + H2O <=> G01391 + N-Acetyl-D-glucosamine (R07809, EC 3.2.1.52). Catalysed by hexosaminidase: ABB07_14610, ABB07_23195, ABB07_24120.
* (Gal)1 (GlcNAc)2 (S)2 <=> (Gal)1 (GlcNAc)1 (S)1. G13073 + H2O <=> G01391 + N-Acetyl-D-glucosamine 6-sulfate (R07810, EC 3.2.1.52). Catalysed by hexosaminidase: ABB07_14610, ABB07_23195, ABB07_24120.
* L-Cystathionine <=> L-Cysteine. L-Cystathionine + H2O <=> L-Cysteine + Ammonia + 2-Oxobutanoate (R01001, EC 4.4.1.1). Catalysed by cystathionine gamma-lyase: ABB07_19285.
* N-Acetyl-D-mannosamine 6-phosphate <=> N-Acetylneuraminate 9-phosphate. N-Acetylneuraminate 9-phosphate + Orthophosphate <=> N-Acetyl-D-mannosamine 6-phosphate + Phosphoenolpyruvate + H2O (R04435, EC 2.5.1.56). Catalysed by N-acetylneuraminate synthase: ABB07_14525.
